Lactobacillus casei strain Lc1542 (Tjmoutinho/Lactobacillus): Glycerophospholipid metabolism
Organism: Lacticaseibacillus casei
10 reactions and 9 genes.
The model file names no subsystems; reactions are grouped by the subsystem or pathway that their identifiers have in BiGG, VMH, KEGG or MetaCyc, so a group may be only a fragment of its pathway.

1. sn-Glycero-3-phosphocholine glycerophosphohydrolase, EC 3.1.4.2, 3.1.4.46
   H2O + Glycerophosphocholine → H+ + Glycerol-3-phosphate + Choline  (cytosol)
   Genes: 1582__SBML_DOT0SBML_DOT__peg_._1105 or 1582__SBML_DOT0SBML_DOT__peg_._2858 or 1582__SBML_DOT0SBML_DOT__peg_._338

2. sn-Glycerol-3-phosphate:NADP+ 2-oxidoreductase, EC 1.1.1.94
   NADP + Glycerol-3-phosphate ⇌ NADPH + H+ + Glycerone-phosphate  (cytosol)
   Genes: 1582__SBML_DOT0SBML_DOT__peg_._72 or 1582__SBML_DOT0SBML_DOT__peg_._72

3. sn-Glycerol-3-phosphate:NAD+ 2-oxidoreductase, EC 1.1.1.8, 1.1.1.94
   NAD + Glycerol-3-phosphate ⇌ NADH + H+ + Glycerone-phosphate  (cytosol)
   Genes: 1582__SBML_DOT0SBML_DOT__peg_._72 or 1582__SBML_DOT0SBML_DOT__peg_._72

4. Acyl-CoA:glycerone-phosphate O-acyltransferase, EC 2.3.1.42
   Glycerone-phosphate + Acyl-CoA ⇌ CoA + Acylglycerone phosphate  (cytosol)
   Genes: 1582__SBML_DOT0SBML_DOT__peg_._2025

5. sn-Glycerol-3-phosphate:(acceptor) 2-oxidoreductase, EC 1.1.5.3, 1.1.99.5
   FAD + H+ + Glycerol-3-phosphate ⇌ Glycerone-phosphate + FADH2  (cytosol)
   Genes: 1582__SBML_DOT0SBML_DOT__peg_._1412

6. sn-Glycero-3-phosphoethanolamine glycerophosphohydrolase, EC 3.1.4.2, 3.1.4.46
   H2O + Glycerophosphoethanolamine ⇌ H+ + Glycerol-3-phosphate + Aminoethanol  (cytosol)
   Genes: 1582__SBML_DOT0SBML_DOT__peg_._1105 or 1582__SBML_DOT0SBML_DOT__peg_._2858 or 1582__SBML_DOT0SBML_DOT__peg_._338

7. CTP:sn-glycerol-3-phosphate cytidylyltransferase, EC 2.7.7.39
   CTP + Glycerol-3-phosphate → PPi + CDPglycerol  (cytosol)

8. ethanolamine ammonia-lyase (acetaldehyde-forming), EC 4.3.1.7
   Aminoethanol ⇌ NH3 + Acetaldehyde  (cytosol)
   Genes: 1582__SBML_DOT0SBML_DOT__peg_._1440

9. ATP:choline phosphotransferase, EC 2.7.1.32
   ATP + Choline ⇌ ADP + H+ + Phosphocholine  (cytosol)
   Genes: 1582__SBML_DOT0SBML_DOT__peg_._1901

10. CTP:ethanolamine-phosphate cytidylyltransferase, EC 2.7.7.14
   CTP + Phosphoethanolamine ⇌ PPi + CDPethanolamine  (cytosol)
   Genes: 1582__SBML_DOT0SBML_DOT__peg_._1152

Genes: 1582__SBML_DOT0SBML_DOT__peg_._1440, 1582__SBML_DOT0SBML_DOT__peg_._72, 1582__SBML_DOT0SBML_DOT__peg_._1105, 1582__SBML_DOT0SBML_DOT__peg_._2858, 1582__SBML_DOT0SBML_DOT__peg_._338, 1582__SBML_DOT0SBML_DOT__peg_._1152, 1582__SBML_DOT0SBML_DOT__peg_._1901, 1582__SBML_DOT0SBML_DOT__peg_._2025, 1582__SBML_DOT0SBML_DOT__peg_._1412